One subsystem of 717960.3 (emmamglass/PATHGENN), a genome-scale metabolic model of Faecalitalea cylindroides T2-87: 10 reactions and 27 genes.
The model file names no subsystems; reactions are grouped by the subsystem or pathway that their identifiers have in BiGG, VMH, KEGG or MetaCyc, so a group may be only a fragment of its pathway.
Gene identifiers with a prefix, such as lmf:LMOf2365_1901, appear to be sequence matches in KEGG and can belong to other species.

- D-Mannose1-phosphate ⇌ D-mannose-6-phosphate in the cytosol. D-Mannose 6-phosphate 1,6-phosphomutase (EC 5.4.2.8), encoded by lmf:LMOf2365_1901 or efq:DR75_2627.
- beta-D-Mannose + Protein N-pros-phosphohistidine ⇌ D-mannose-6-phosphate + Protein histidine in the cytosol. Protein-N(pai)-phosphohistidine:sugar N(pai)-phosphotransferase (EC 2.7.1.69), encoded by too:C7K38_02075 or caer:CSV91_08545 or orb:IPMB12_07655 or erb:A4V01_19415 or euc:EC1_00880 or lkl:DKL58_01355 or fro:AALO17_26250 or euc:EC1_20920 or slq:M495_21515 or cpas:Clopa_3922 or lzh:D1B17_12095 or lpk:LACPI_1487 or bcl:ABC4073.
- D-mannose-6-phosphate ⇌ 6-O-phosphonato-beta-D-fructofuranose in the cytosol. D-mannose-6-phosphate aldose-ketose-isomerase (EC 5.3.1.8), encoded by euc:EC1_15910 or euc:EC1_16450 or obt:OPIT5_14900.
- PPi + 6-O-phosphonato-beta-D-fructofuranose ⇌ Phosphate + H+ + 1,6-di-O-phosphonato-beta-D-fructofuranose in the cytosol. Diphosphate:Beta-D-Fructose-6-Phosphate 1-Phosphotransferase (EC 2.7.1.90), encoded by euc:EC1_05580.
- D-Fructose + Protein N-pros-phosphohistidine ⇌ D-fructose-1-phosphate + Protein histidine in the cytosol. Protein-N(pai)-phosphohistidine:sugar N(pai)-phosphotransferase (EC 2.7.1.69), encoded by ssa:SSA_0222 or erm:EYR00_02700.
- D-fructose-1-phosphate ⇌ D-Glyceraldehyde + Glycerone-phosphate in the cytosol. D-Fructose 1-phosphate D-glyceraldehyde-3-phosphate-lyase (EC 4.1.2.13), encoded by aarg:Aargi30884_23850.
- D-Mannitol + Protein N-pros-phosphohistidine ⇌ 1-O-phosphonato-D-mannitol + Protein histidine in the cytosol. Protein-N(pai)-phosphohistidine:sugar N(pai)-phosphotransferase (EC 2.7.1.69), encoded by dat:HRM2_08670 or euc:EC1_19350.
- L-Sorbose 1P + NADPH + H+ ⇌ D-mannitol-1-phosphate + NADP in the cytosol. rxn02313 (EC 1.1.1.-), encoded by euc:EC1_19370.
- D-Allose 6-phosphate ⇌ Allulose 6-phosphate in the cytosol. D-Allose-6-Phosphate Aldose-Ketose-Isomerase (EC 5.3.1.-), encoded by euc:EC1_16730.
- GTP + D-Mannose1-phosphate → GDP-mannose + PPi in the cytosol. Mannose-1-Phosphate Guanylyltransferase (EC 2.7.7.13), encoded by ful:C4N20_04100.

Genes: lmf:LMOf2365_1901, efq:DR75_2627, too:C7K38_02075, caer:CSV91_08545, orb:IPMB12_07655, erb:A4V01_19415, euc:EC1_00880, lkl:DKL58_01355, fro:AALO17_26250, euc:EC1_20920, slq:M495_21515, cpas:Clopa_3922, lzh:D1B17_12095, lpk:LACPI_1487, bcl:ABC4073, aarg:Aargi30884_23850, ssa:SSA_0222, erm:EYR00_02700, euc:EC1_15910, euc:EC1_16450, obt:OPIT5_14900, euc:EC1_19370, euc:EC1_16730, euc:EC1_05580, dat:HRM2_08670, euc:EC1_19350, ful:C4N20_04100

Subsystem: Fructose and mannose metabolism